One subsystem of Model Exported from COBRA Toolbox (medeirosfilho1/Integration-paeruginosa), a genome-scale metabolic model of Pseudomonas aeruginosa PAO1: 23 reactions and 17 genes.
The model file names no subsystems; reactions are grouped by the subsystem or pathway that their identifiers have in BiGG, VMH, KEGG or MetaCyc, so a group may be only a fragment of its pathway.

reaction | equation | compartment | EC | gene rule | PMID
Hexokinase (D-glucose:ATP) | ATP C10H12N5O13P3 + D-Glucose -> ADP C10H12N5O10P2 + D-Glucose 6-phosphate + H+ | cytoplasm | 2.7.1.1, 2.7.1.2 | glk [PA3193] | -
Glucose-6-phosphate isomerase | D-Glucose 6-phosphate -> D-Fructose 6-phosphate | cytoplasm | 5.3.1.9 | pgi [PA4732] | -
Glucose-6-phosphate isomerase | D-Fructose 6-phosphate -> D-Glucose 6-phosphate | cytoplasm | 5.3.1.9 | pgi [PA4732] | -
Pyruvate dehydrogenase | CoA + NAD+ + Pyruvate -> Acetyl-CoA + CO2 + NADH | cytoplasm | 1.2.1, 1.2.1.51, 1.2.4.1 | PA3416 and PA3417 and lpd3 [PA4829] and aceE [PA5015] and aceF [PA5016] | -
Phosphoenolpyruvate synthase | ATP C10H12N5O13P3 + H2O + Pyruvate -> AMP C10H12N5O7P + 2 H+ + Phosphoenolpyruvate + Phosphate | cytoplasm | 2.7.9.2 | ppsA [PA1770] | -
Enolase | H2O + Phosphoenolpyruvate -> D-Glycerate 2-phosphate | cytoplasm | 4.2.1.11 | eno [PA3635] | -
Enolase | D-Glycerate 2-phosphate -> H2O + Phosphoenolpyruvate | cytoplasm | 4.2.1.11 | eno [PA3635] | -
Phosphoglycerate mutase | D-Glycerate 2-phosphate -> 3-Phospho-D-glycerate | cytoplasm | 5.4.2.1, 5.4.2.11, 5.4.2.12 | pgm [PA5131] | -
Phosphoglycerate kinase | 3-Phospho-D-glycerate + ATP C10H12N5O13P3 -> 3-Phospho-D-glyceroyl phosphate + ADP C10H12N5O10P2 | cytoplasm | 2.7.2.3 | pgk [PA0552] | -
Glyceraldehyde-3-phosphate dehydrogenase | 3-Phospho-D-glyceroyl phosphate + H+ + NADH -> Glyceraldehyde 3-phosphate + NAD+ + Phosphate | cytoplasm | 1.2.1.12, 1.2.1.59 | gapA [PA3195] | -
Fructose-bisphosphate aldolase | Dihydroxyacetone phosphate + Glyceraldehyde 3-phosphate -> D-Fructose 1,6-bisphosphate | cytoplasm | 4.1.2.13 | fda [PA0555] | -
Fructose-bisphosphate aldolase | D-Fructose 1,6-bisphosphate -> Dihydroxyacetone phosphate + Glyceraldehyde 3-phosphate | cytoplasm | 4.1.2.13 | fda [PA0555] | -
Triose-phosphate isomerase | Dihydroxyacetone phosphate -> Glyceraldehyde 3-phosphate | cytoplasm | 5.3.1.1 | tpiA [PA4748] | -
Glyceraldehyde-3-phosphate dehydrogenase | Glyceraldehyde 3-phosphate + NAD+ + Phosphate -> 3-Phospho-D-glyceroyl phosphate + H+ + NADH | cytoplasm | 1.2.1.12, 1.2.1.59 | gapA [PA3195] | -
Phosphoglycerate kinase | 3-Phospho-D-glyceroyl phosphate + ADP C10H12N5O10P2 -> 3-Phospho-D-glycerate + ATP C10H12N5O13P3 | cytoplasm | 2.7.2.3 | pgk [PA0552] | -
Phosphoglycerate mutase | 3-Phospho-D-glycerate -> D-Glycerate 2-phosphate | cytoplasm | 5.4.2.1, 5.4.2.11, 5.4.2.12 | pgm [PA5131] | -
Triose-phosphate isomerase | Glyceraldehyde 3-phosphate -> Dihydroxyacetone phosphate | cytoplasm | 5.3.1.1 | tpiA [PA4748] | -
Fructose-bisphosphatase | D-Fructose 1,6-bisphosphate + H2O -> D-Fructose 6-phosphate + Phosphate | cytoplasm | 3.1.3.11 | fbp [PA5110] | -
Glucose-6-phosphate isomerase (g6p-B) | g6p__B -> f6p__B | cytoplasm | 5.3.1.9 | pgi [PA4732] | -
Glucose-6-phosphate isomerase (g6p-B) | f6p__B -> g6p__B | cytoplasm | 5.3.1.9 | pgi [PA4732] | -
Glycogen phosphorylase | Glycogen C6H10O5 + Phosphate -> D-Glucose 1-phosphate | cytoplasm | - | glgP [PA2144] | -
Glucose-1-phosphate adenylyltransferase | ATP C10H12N5O13P3 + D-Glucose 1-phosphate + H+ -> ADPglucose C16H23N5O15P2 + Diphosphate | cytoplasm | 2.7.7.27 | - | -
Glycogen synthase (ADPGlc) | ADPglucose C16H23N5O15P2 -> ADP C10H12N5O10P2 + Glycogen C6H10O5 + H+ | cytoplasm | 2.4.1.21 | PA2165 | -

Subsystem: Glycolysis / Gluconeogenesis